PWY-8072 in an organism or community that the file does not name
Subsystem of BP (cumbof/muODE), a genome-scale metabolic model of an organism or community that the file does not name. It holds 6 reactions and 2 genes.

reaction | equation | compartment | EC | gene rule | PMID
alanine racemase | L-Alanine ⇌ D-Alanine | cytosol | 5.1.1.10, 5.1.1.1 | ABXX02000001_1_88 or ABXX02000003_1_23 | -
glutamine racemase | L-Glutamine ⇌ D-Glutamine | cytosol | 5.1.1.10, 5.1.1.1 | ABXX02000001_1_88 or ABXX02000003_1_23 | -
serine racemase | L-Serine ⇌ D-Serine | cytosol | 5.1.1.10, 5.1.1.1 | ABXX02000001_1_88 or ABXX02000003_1_23 | -
ornithine racemase | Ornithine ⇌ D-Ornithine | cytosol | 5.1.1.10, 5.1.1.1 | ABXX02000001_1_88 or ABXX02000003_1_23 | -
2-Amino-3-mercaptopropionic acid racemase | L-Cysteine ⇌ D-Cysteine | cytosol | 5.1.1.10, 5.1.1.1 | ABXX02000001_1_88 or ABXX02000003_1_23 | -
amino-acid racemase | L-Amino acid ⇌ D-Amino acid | cytosol | 5.1.1.10, 5.1.1.1 | ABXX02000001_1_88 or ABXX02000003_1_23 | -

Genes: ABXX02000001_1_88, ABXX02000003_1_23